Lactobacillus gasseri strain AL5 (Tjmoutinho/Lactobacillus): Streptomycin biosynthesis
Organism: Lactobacillus gasseri
5 reactions and 6 genes.
The model file names no subsystems; reactions are grouped by the subsystem or pathway that their identifiers have in BiGG, VMH, KEGG or MetaCyc, so a group may be only a fragment of its pathway.

- Glucose-1-phosphate + TTP ⇌ PPi + dTDPglucose in the cytosol. dTTP:alpha-D-glucose-1-phosphate thymidylyltransferase (EC 2.7.7.24), encoded by 1596__SBML_DOT2SBML_DOT__peg_._1291.
- dTDPglucose → H2O + dTDP-4-oxo-6-deoxy-D-glucose in the cytosol. dTDPglucose 4,6-hydro-lyase (EC 4.2.1.46), encoded by 1596__SBML_DOT2SBML_DOT__peg_._1292.
- dTDP-4-oxo-6-deoxy-D-glucose ⇌ dTDP-4-oxo-L-rhamnose in the cytosol. dTDP-4-dehydro-6-deoxy-D-glucose 3,5-epimerase (EC 5.1.3.13), encoded by 1596__SBML_DOT2SBML_DOT__peg_._1290.
- NADP + dTDP-rhamnose ⇌ NADPH + H+ + dTDP-4-oxo-L-rhamnose in the cytosol. dTDP-6-deoxy-L-mannose:NADP+ 4-oxidoreductase (EC 1.1.1.133), encoded by 1596__SBML_DOT2SBML_DOT__peg_._1289 or 1596__SBML_DOT2SBML_DOT__peg_._1289.
- ATP + Streptomycin ⇌ ADP + Streptomycin 6-phosphate in the cytosol. ATP:streptomycin 6-phosphotransferase (EC 2.7.1.72), encoded by 1596__SBML_DOT2SBML_DOT__peg_._79 or 1596__SBML_DOT2SBML_DOT__peg_._80.

Genes: 1596__SBML_DOT2SBML_DOT__peg_._1290, 1596__SBML_DOT2SBML_DOT__peg_._1292, 1596__SBML_DOT2SBML_DOT__peg_._1291, 1596__SBML_DOT2SBML_DOT__peg_._79, 1596__SBML_DOT2SBML_DOT__peg_._80, 1596__SBML_DOT2SBML_DOT__peg_._1289